909952.3 (emmamglass/PATHGENN): Exchange and demand reactions
Organism: Cutibacterium acnes 266
43 reactions.

Boundary reactions, extracellular, both ways: L-Tyrosine; K+; Cl-; L-Methionine; HYXN; Cytosine; Mn2+; Ca2+; Na+; L-Histidine; Pyridoxol; L-Valine; L-Isoleucine; Fe2+; Nicotinamide; L-Tryptophan; Folate; Mg; L-Lysine; Phosphate; L-Arginine; BIOT; PAN; L-Leucine; Riboflavin; Co2+; L-Proline; L-Alanine; L-Asparagine; L-Aspartate; L-Cysteine; L-Glutamine; L-Glutamate; Glycine; L-Phenylalanine; L-Serine; L-Threonine; D-Glucose.
Boundary reactions, cytosol, both ways: Nitrate; H2S2O3; Sulfite; N2.
Boundary reactions, cytosol, leaves the system: Biomass.